59310.0 (lanl/friendlyNets): Propanoate metabolism
Organism: Streptococcus macedonicus
3 reactions and 3 genes.
The model file names no subsystems; reactions are grouped by the subsystem or pathway that their identifiers have in BiGG, VMH, KEGG or MetaCyc, so a group may be only a fragment of its pathway.

- CoA + 2-Oxobutyrate ⇌ Propionyl-CoA + Formate in the cytosol. propanoyl-CoA:formate C-propanoyltransferase (EC 2.3.1.-, 2.3.1.54), encoded by WP_058621388.1.
- Phosphate + Propionyl-CoA ⇌ Propionyl phosphate + CoA in the cytosol. propanoyl-CoA:phosphate propanoyltransferase (EC 2.3.1.-, 2.3.1.222, 2.3.1.8), encoded by WP_058621671.1.
- Propanal + NADH + H+ ⇌ Optal + NAD in the cytosol. Propane-1,3-diol:NAD+ 1-oxidoreductase (EC 1.1.1.1, 1.1.1.202), encoded by WP_265644056.1.